Oxidative Phosphorylation in Wigglesworthia glossinidia endosymbiont of Glossina morsitans morsitans Yale colony
Subsystem of EMBL GEMs Wigglesworthia glossinidia endosymbiont of Glossina morsitans morsitans Yale colony, a genome-scale metabolic model of Wigglesworthia glossinidia endosymbiont of Glossina morsitans morsitans Yale colony. It holds 12 reactions and 19 genes.
The model file names no subsystems; reactions are grouped by the subsystem or pathway that their identifiers have in BiGG, VMH, KEGG or MetaCyc, so a group may be only a fragment of its pathway.

1. ATP synthase (four protons for one ATP) (periplasm) (ATPS4rpp), EC 3.6.3.14
   ADP [cytosol] + Phosphate [cytosol] + 4 H+ [periplasm] -> ATP [cytosol] + 3 H+ [cytosol] + H2O [cytosol]
   Genes: WP_014353803.1 and WP_014353804.1 and WP_014353805.1 and WP_014353806.1 and WP_014353807.1 and WP_014353808.1 and WP_014353809.1 and WP_014353810.1

2. Calcium transport via ABC system (CA2abc), EC 3.6.3.8
   ATP [cytosol] + H2O [cytosol] + Calcium [extracellular space] -> ADP [cytosol] + Calcium [cytosol] + H+ [cytosol] + Phosphate [cytosol]

3. Cytochrome oxidase bo3 (ubiquinol-8: 2.5 protons) (CYTBO3)
   2.5 H+ [cytosol] + 0.5 O2 [cytosol] + Ubiquinol-8 [cytosol] -> H2O [cytosol] + Ubiquinone-8 [cytosol] + 2.5 H+ [extracellular space]
   Genes: WP_014354384.1 and WP_014354385.1 and WP_014354386.1 and WP_014354387.1

4. Cytochrome oxidase bo3 (ubiquinol-8: 4 protons) (periplasm) (CYTBO3_4pp)
   4 H+ [cytosol] + 0.5 O2 [cytosol] + Ubiquinol-8 [cytosol] -> H2O [cytosol] + Ubiquinone-8 [cytosol] + 4 H+ [periplasm]
   Genes: WP_014354384.1 and WP_014354385.1 and WP_014354386.1 and WP_014354387.1

5. NADH dehydrogenase (ubiquinone-8 ) (NADH5)
   H+ + NADH + Ubiquinone-8 -> NAD+ + Ubiquinol-8  (cytosol)
   Genes: WP_014353903.1

6. Succinate dehyrdogenase (SUCD4)
   FADH2 + Ubiquinone-8 -> FAD + Ubiquinol-8  (cytosol)
   Genes: WP_014354113.1 and WP_014354114.1 and WP_014354115.1 and WP_041944163.1

7. Succinate dehydrogenase (irreversible) (SUCDi)
   Ubiquinone-8 + Succinate -> Fumarate + Ubiquinol-8  (cytosol)
   Genes: WP_014354113.1 and WP_014354114.1 and WP_014354115.1 and WP_041944163.1

8. Thioredoxin reductase (NADPH) (TRDR), EC 1.8.1.9
   H+ + NADPH + Oxidized thioredoxin -> NADP+ + Reduced thioredoxin  (cytosol)
   Genes: WP_014354046.1 or (WP_014354046.1 and WP_014354235.1)

9. NADH dehydrogenase (menaquinone-8 & 0 protons) (NADH10)
   H+ + Menaquinone 8 + NADH -> Menaquinol 8 + NAD+  (cytosol)
   Genes: WP_014353903.1

10. Trithionate Reductase (TTONR1pp)
   Menaquinol 8 [cytosol] + Trithionate [periplasm] -> 4 H+ [cytosol] + Menaquinone 8 [cytosol] + Sulfite [periplasm] + Thiosulfate [periplasm]

11. Thiosulfate Dehydrogenase Demethylmenaquinol 8  periplasm (TSULDHpp2)
   2-Demethylmenaquinol 8 [cytosol] + 2 H+ [periplasm] + Thiosulfate [periplasm] -> 2-Demethylmenaquinone 8 [cytosol] + 2 H+ [cytosol] + Hydrogen sulfide [periplasm] + Sulfite [periplasm]

12. NADH dehydrogenase (demethylmenaquinone-8 & 0 protons) (NADH9)
   2-Demethylmenaquinone 8 + H+ + NADH -> 2-Demethylmenaquinol 8 + NAD+  (cytosol)
   Genes: WP_014353903.1

Genes: WP_014353803.1, WP_014353804.1, WP_014353805.1, WP_014353806.1, WP_014353807.1, WP_014353808.1, WP_014353809.1, WP_014353810.1, WP_014354384.1, WP_014354385.1, WP_014354386.1, WP_014354387.1, WP_014353903.1, WP_014354113.1, WP_014354114.1, WP_014354115.1, WP_041944163.1, WP_014354046.1, WP_014354235.1